One subsystem of AGORA2 Bacteroides xylanisolvens XB1A, a genome-scale metabolic model of Bacteroides xylanisolvens XB1A, version 2.01: 5 reactions and 4 genes.

1. Glycolaldehyde Dehydrogenase, EC 1.2.1.21
   glycolaldehyde + H2O + NAD+ → glycolate + 2 H+ + NADH  (cytosol)

2. Glycolate dehydrogenase (NAD), EC 1.1.1.26
   glyoxylate + H+ + NADH → glycolate + NAD+  (cytosol)
   Genes: 657309.4.peg.1359

3. Glycolate Dehydrogenase (NADP), EC 1.1.1.79
   glyoxylate + H+ + NADPH → glycolate + NADP+  (cytosol)
   Genes: 657309.4.peg.1359

4. lacaldehyde reductase (S-propane-1,2-diol forming), EC 1.1.1.77
   H+ + (S)-lactaldehyde + NADH ⇌ (S)-propane-1,2-diol + NAD+  (cytosol)
   Genes: 657309.4.peg.3807

5. Phosphoglycolate Phosphatase, EC 3.1.3.18
   2-phosphonatoglycolate(3-) + H2O → glycolate + phosphate  (cytosol)
   Genes: 657309.4.peg.2116 or 657309.4.peg.2273

Genes: 657309.4.peg.1359, 657309.4.peg.3807, 657309.4.peg.2116, 657309.4.peg.2273

Subsystem: Glyoxylate and dicarboxylate metabolism